tRNA processing in an organism or community that the file does not name
Subsystem of output_orthofinder_from_LF82 (PaulineGHG/aucomana), a genome-scale metabolic model of an organism or community that the file does not name. It holds 7 reactions and 4 genes.

1. ribonuclease P protein component (3.1.26.5-RXN)
   a tRNA precursor with a 5' extension and a short 3' extension + H2O => a tRNA precursor with a short 3' extension + a tRNA fragment  (cytosol)
   Genes: ECIAI1_3883

2. ribonuclease PH (RXN0-6482)
   a tRNA precursor with a short 3' extension + phosphate => an uncharged tRNA + a ribonucleoside diphosphate  (cytosol)
   Genes: ECIAI1_3814

3. ribonuclease D (RXN0-6484)
   a tRNA precursor with a short 3' extension => an uncharged tRNA + a nucleoside 5'-monophosphate  (cytosol)
   Genes: ECIAI1_1873

4. ribonuclease E (RXN0-6478)
   a polycistronic tRNA precursor + H2O => a tRNA precursor with a 5' extension and a long 3' trailer + a polycistronic tRNA precursor  (cytosol)
   Genes: ECIAI1_1120

5. ribonuclease E (RXN0-6485)
   a polycistronic tRNA precursor + H2O => a tRNA precursor with a 5' extension and a short 3' extension + a polycistronic tRNA precursor  (cytosol)
   Genes: ECIAI1_1120

6. ribonuclease PH (RXN0-6481)
   a tRNA precursor with a 5' extension and a short 3' extension + phosphate => a tRNA precursor with a 5' extension + a ribonucleoside diphosphate  (cytosol)
   Genes: ECIAI1_3814

7. ribonuclease D (RXN0-6483)
   a tRNA precursor with a 5' extension and a short 3' extension => a tRNA precursor with a 5' extension + a ribonucleoside 5'-monophosphate  (cytosol)
   Genes: ECIAI1_1873